Arabidopsis (sysbiolux/ISB705MetabolicNetworkModeling): Naphthalene degradation
Organism: Arabidopsis thaliana
13 reactions and 12 genes.
The model file names no subsystems; reactions are grouped by the subsystem or pathway that their identifiers have in BiGG, VMH, KEGG or MetaCyc, so a group may be only a fragment of its pathway.

1. coproporphyrinogen-III:S-adenosyl-L-methionine
   Naphthyl-2-methyl-succinyl-CoA <=> 2 H+ + Naphthyl-2-methylene-succinyl-CoA  (cytoplasm)
   Genes: DET2

2. coproporphyrinogen-III:S-adenosyl-L-methionine
   H2O + Naphthyl-2-methylene-succinyl-CoA <=> Naphthyl-2-hydroxymethyl-succinyl CoA  (cytoplasm)
   Genes: AT2G22230

3. coproporphyrinogen-III:S-adenosyl-L-methionine
   Naphthyl-2-hydroxymethyl-succinyl CoA <=> 2 H+ + Naphthyl-2-oxomethyl-succinyl-CoA  (cytoplasm)
   Genes: AT1G18270 or (AT3G03330 and IBR1)

4. coproporphyrinogen-III:S-adenosyl-L-methionine
   Succinyl-CoA + 2-Naphthoyl-CoA <=> CoA + Naphthyl-2-oxomethyl-succinyl-CoA  (cytoplasm)
   Genes: CTF7

5. coproporphyrinogen-III:S-adenosyl-L-methionine
   H2O + 2-Hydroxy-3-methylbenzalpyruvate <=> Pyruvate + 3-Methylsalicylaldehyde  (cytoplasm)
   Genes: AT2G22230

6. 3-Butyn-1-al:NAD+ oxidoreductase
   Pyruvate + Salicylaldehyde <=> H2O + trans-O-Hydroxybenzylidenepyruvate  (cytoplasm)
   Genes: AT2G22230

7. alcohol:NAD+ oxidoreductase
   H2O + 2-Hydroxy-3-carboxybenzalpyruvate <=> Pyruvate + 3-Formylsalicylic acid  (cytoplasm)
   Genes: AT2G22230

8. coproporphyrinogen-III:S-adenosyl-L-methionine
   H+ + NADH + Oxygen + 1-Methylnaphthalene <=> H2O + NAD+ + 1-Hydroxymethylnaphthalene  (cytoplasm)
   Genes: YUC3

9. alcohol:NAD+ oxidoreductase
   NAD+ + 1-Hydroxymethylnaphthalene <=> H+ + NADH + 1-Naphthaldehyde  (cytoplasm)
   Genes: AT1G22430 or AT1G22440 or AT5G42250 or HOT5

10. alcohol:NAD+ oxidoreductase
   cis-1,2-Dihydroxy-1,2-dihydro-8-carboxynaphthalene <=> 2 H+ + 1,2-Dihydroxy-8-carboxynaphthalene  (cytoplasm)
   Genes: AT1G18270 or (AT3G03330 and IBR1)

11. alcohol:NAD+ oxidoreductase
   H+ + 2-Hydroxyisophthalic acid <=> CO2 + Salicylate  (cytoplasm)
   Genes: AT4G09520

12. alcohol:NAD+ oxidoreductase
   H+ + NADH + Oxygen + 2-Methylnaphthalene <=> H2O + NAD+ + (2-Naphthyl)methanol  (cytoplasm)
   Genes: YUC3

13. alcohol:NAD+ oxidoreductase
   NAD+ + (2-Naphthyl)methanol <=> H+ + NADH + 2-Naphthaldehyde  (cytoplasm)
   Genes: AT1G22430 or AT1G22440 or AT5G42250 or HOT5

Genes: AT2G22230, DET2, AT1G18270, AT3G03330, IBR1, CTF7, YUC3, AT1G22430, AT1G22440, AT5G42250, HOT5, AT4G09520